Pathway: Metabolic pathways - Thermomonas sp. HDW16 (part 6 of 7)
KEGG pathway theh01100
Organism: Thermomonas sp. HDW16 (Prokaryotes > Bacteria > other Gammaproteobacteria > Thermomonas)
Projected from a reference pathway through KEGG orthologs, so not all of it need apply to this organism.

[Further reactions]
2-Methylpropanoyl-CoA <=> [Dihydrolipoyllysine-residue (2-methylpropanoyl)transferase] S-(2-methylpropanoyl)dihydrolipoyllysine. 2-Methylpropanoyl-CoA + Enzyme N6-(dihydrolipoyl)lysine <=> CoA + [Dihydrolipoyllysine-residue (2-methylpropanoyl)transferase] S-(2-methylpropanoyl)dihydrolipoyllysine (R02662, EC 2.3.1.168). Catalysed by 2-oxoisovalerate dehydrogenase E2 component (dihydrolipoyl transacylase): G7079_12950.
D-Phenylalanine <=> Phenylpyruvate. D-Phenylalanine + H2O + Quinone <=> Phenylpyruvate + Ammonia + Hydroquinone (R01374, EC 1.4.5.1). Catalysed by D-amino-acid dehydrogenase: G7079_10625.
Phenylpyruvate <=> 2-Hydroxyphenylacetate. Phenylpyruvate + Oxygen <=> 2-Hydroxyphenylacetate + CO2 (R01372, EC 1.13.11.27). Catalysed by 4-hydroxyphenylpyruvate dioxygenase: hppD.
2-Phenylacetamide <=> Phenylacetic acid. 2-Phenylacetamide + H2O <=> Phenylacetic acid + Ammonia (R02540, EC 3.5.1.4). Catalysed by amidase: G7079_11160.
3-Fumarylpyruvate <=> Fumarate + Pyruvate. 3-Fumarylpyruvate + H2O <=> Fumarate + Pyruvate (R01085, EC 3.7.1.20). Catalysed by fumarylpyruvate hydrolase: G7079_03865.
L-Phenylalanine <=> 2-Phenylacetamide. L-Phenylalanine + Oxygen <=> 2-Phenylacetamide + CO2 (R00698, EC 1.11.1.21). Catalysed by catalase-peroxidase: katG (G7079_06245).
L-Phenylalanine <=> L-Tyrosine. Tetrahydrobiopterin + L-Phenylalanine + Oxygen <=> Dihydrobiopterin + L-Tyrosine + H2O (R01795, EC 1.14.16.1). Catalysed by phenylalanine-4-hydroxylase: G7079_01100.
4-Coumaryl alcohol <=> p-Hydroxyphenyl lignin (R04007, EC 1.11.1.21). Catalysed by catalase-peroxidase: katG.
Coniferyl alcohol <=> Guaiacyl lignin (R02596, EC 1.11.1.21). Catalysed by catalase-peroxidase: katG.
Sinapyl alcohol <=> Syringyl lignin (R03919, EC 1.11.1.21). Catalysed by catalase-peroxidase: katG.
Itaconate <=> Itaconyl-CoA. ATP + Itaconate + CoA <=> ADP + Orthophosphate + Itaconyl-CoA (R02404, EC 6.2.1.5). Catalysed by succinyl-CoA synthetase alpha subunit: sucD; succinyl-CoA synthetase beta subunit: sucC.
2-Aminomuconate <=> gamma-Oxalocrotonate. 2-Aminomuconate + H2O <=> gamma-Oxalocrotonate + Ammonia (R03887, EC 3.5.99.5). Catalysed by 2-aminomuconate deaminase: G7079_08035.
D-Fructose 6-phosphate <=> D-Fructose 1,6-bisphosphate. Diphosphate + D-Fructose 6-phosphate <=> Orthophosphate + D-Fructose 1,6-bisphosphate (R00764, EC 2.7.1.90). Catalysed by ATP-dependent phosphofructokinase / diphosphate-dependent phosphofructokinase: G7079_03415.
GTP <=> GMP. GTP + H2O <=> GMP + Diphosphate (R00426, EC 3.6.1.9). Catalysed by nucleoside triphosphate diphosphatase: mazG.
GTP <=> Guanosine 3'-diphosphate 5'-triphosphate. ATP + GTP <=> AMP + Guanosine 3'-diphosphate 5'-triphosphate (R00429, EC 2.7.6.5). Catalysed by GTP pyrophosphokinase: G7079_11870; GTP diphosphokinase / guanosine-3',5'-bis(diphosphate) 3'-diphosphatase: G7079_03625.
Guanosine 3'-diphosphate 5'-triphosphate <=> Guanosine 3',5'-bis(diphosphate). Guanosine 3'-diphosphate 5'-triphosphate + H2O <=> Guanosine 3',5'-bis(diphosphate) + Orthophosphate (R03409, EC 3.6.1.11, 3.6.1.40). Catalysed by exopolyphosphatase / guanosine-5'-triphosphate,3'-diphosphate pyrophosphatase: ppx (G7079_10050).
Guanosine 3',5'-bis(diphosphate) <=> GDP. Guanosine 3',5'-bis(diphosphate) + H2O <=> GDP + Diphosphate (R00336, EC 3.1.7.2). Catalysed by GTP diphosphokinase / guanosine-3',5'-bis(diphosphate) 3'-diphosphatase: G7079_03625.
GDP <=> GTP. GTP + Pyruvate <=> GDP + Phosphoenolpyruvate (R00430, EC 2.7.1.40). Catalysed by pyruvate kinase: pyk.
GTP <=> 3',5'-Cyclic GMP. GTP <=> 3',5'-Cyclic GMP + Diphosphate (R00434, EC 4.6.1.1). Catalysed by adenylate cyclase: G7079_09000, G7079_09635.
Guanine <=> GMP. GMP + Diphosphate <=> Guanine + 5-Phospho-alpha-D-ribose 1-diphosphate (R01229, EC 2.4.2.8). Catalysed by hypoxanthine phosphoribosyltransferase: G7079_09625.
Xanthine <=> Xanthosine 5'-phosphate. Xanthosine 5'-phosphate + Diphosphate <=> Xanthine + 5-Phospho-alpha-D-ribose 1-diphosphate (R02142, EC 2.4.2.8). Catalysed by hypoxanthine phosphoribosyltransferase: G7079_09625.
Xanthosine 5'-phosphate <=> Xanthosine. Xanthosine 5'-phosphate + H2O <=> Xanthosine + Orthophosphate (R02719, EC 3.1.3.5). Catalysed by 5'-nucleotidase: G7079_08070; 5'/3'-nucleotidase: surE.
dGTP <=> dGMP. dGTP + H2O <=> dGMP + Diphosphate (R01855, EC 3.6.1.-). Catalysed by XTP/dITP diphosphohydrolase: rdgB (G7079_03600).
Deoxyguanosine <=> dGMP. dGMP + H2O <=> Deoxyguanosine + Orthophosphate (R01968, EC 3.1.3.5). Catalysed by 5'-nucleotidase: G7079_08070; 5'/3'-nucleotidase: surE.
Dihydrofolate <=> Folate. Dihydrofolate + NAD+ <=> Folate + NADH + H+ (R02235, EC 1.5.1.3). Catalysed by dihydrofolate reductase: G7079_11695.
Folate <=> Tetrahydrofolate. Tetrahydrofolate + 2 NAD+ <=> Folate + 2 NADH + 2 H+ (R00937, EC 1.5.1.3). Catalysed by dihydrofolate reductase: G7079_11695.
Folinic acid <=> 5,10-Methenyltetrahydrofolate. ATP + Folinic acid + H+ <=> ADP + Orthophosphate + 5,10-Methenyltetrahydrofolate (R02301, EC 6.3.3.2). Catalysed by 5-formyltetrahydrofolate cyclo-ligase: G7079_03545.
Tetrahydrofolate <=> 10-Formyltetrahydrofolate. L-Methionyl-tRNA + 10-Formyltetrahydrofolate <=> Tetrahydrofolate + N-Formylmethionyl-tRNA (R03940, EC 2.1.2.9). Catalysed by methionyl-tRNA formyltransferase: G7079_00340.
Tetrahydrofolate <=> 5,10-Methenyltetrahydrofolate. 5'-Phosphoribosylglycinamide + 5,10-Methenyltetrahydrofolate + H2O <=> 5'-Phosphoribosyl-N-formylglycinamide + Tetrahydrofolate (R04326, EC 2.1.2.2). Catalysed by phosphoribosylglycinamide formyltransferase 1: G7079_04415.
Folate <=> Tetrahydrofolate. Tetrahydrofolate + 2 NADP+ <=> Folate + 2 NADPH + 2 H+ (R00940, EC 1.5.1.3). Catalysed by dihydrofolate reductase: G7079_11695.
Dihydrofolate <=> Folate. Dihydrofolate + NADP+ <=> Folate + NADPH + H+ (R02236, EC 1.5.1.3). Catalysed by dihydrofolate reductase: G7079_11695.
P1,P4-Bis(5'-adenosyl)tetraphosphate <=> ADP. P1,P4-Bis(5'-adenosyl)tetraphosphate + H2O <=> 2 ADP (R00125, EC 3.6.1.41). Catalysed by bis(5'-nucleosyl)-tetraphosphatase (symmetrical): G7079_11685.
AMP <=> Adenine. AMP + H2O <=> Adenine + D-Ribose 5-phosphate (R00182, EC 3.2.2.4). Catalysed by AMP nucleosidase: G7079_02535; pyrimidine/purine-5'-nucleotide nucleosidase: G7079_05105.
AMP <=> Adenosine. ATP + Adenosine <=> ADP + AMP (R00185, EC 2.7.1.20). Catalysed by adenosine kinase: G7079_00075.
Adenosine <=> Adenine. Adenosine + Orthophosphate <=> Adenine + alpha-D-Ribose 1-phosphate (R01561, EC 2.4.2.1). Catalysed by purine-nucleoside/S-methyl-5'-thioadenosine phosphorylase / adenosine deaminase: pgeF.
ATP <=> AMP. ATP + H2O <=> AMP + Diphosphate (R00087, EC 3.6.1.9). Catalysed by nucleoside triphosphate diphosphatase: mazG.
ATP <=> 3',5'-Cyclic AMP. ATP <=> 3',5'-Cyclic AMP + Diphosphate (R00089, EC 4.6.1.1). Catalysed by adenylate cyclase: G7079_09000, G7079_09635.
dATP <=> dADP. dATP + Pyruvate <=> dADP + Phosphoenolpyruvate (R01138, EC 2.7.1.40). Catalysed by pyruvate kinase: pyk.
dADP <=> dAMP. ATP + dAMP <=> ADP + dADP (R01547, EC 2.7.4.3). Catalysed by adenylate kinase: G7079_03420.
dAMP <=> Deoxyadenosine. dAMP + H2O <=> Deoxyadenosine + Orthophosphate (R02088, EC 3.1.3.5). Catalysed by 5'-nucleotidase: G7079_08070; 5'/3'-nucleotidase: surE.
Sulfite <=> Sulfate. Sulfite + Quinone + H2O <=> Sulfate + Hydroquinone (R11487, EC 1.8.5.6). Catalysed by sulfite dehydrogenase (quinone) subunit SoeA: G7079_00195; sulfite dehydrogenase (quinone) subunit SoeB: G7079_00205; sulfite dehydrogenase (quinone) subunit SoeC: G7079_00215.
L-Methionine <=> L-Methionine S-oxide. L-Methionine + Thioredoxin disulfide + H2O <=> L-Methionine S-oxide + Thioredoxin (R02025, EC 1.8.4.14). Catalysed by L-methionine (R)-S-oxide reductase: G7079_03000.
Cob(I)yrinate a,c diamide <=> Adenosyl cobyrinate a,c diamide. Cob(I)yrinate a,c diamide + ATP <=> Adenosyl cobyrinate a,c diamide + Triphosphate (R05220, EC 2.5.1.17). Catalysed by cob(I)alamin adenosyltransferase: G7079_11645.
IMP <=> Hypoxanthine. IMP + Diphosphate <=> Hypoxanthine + 5-Phospho-alpha-D-ribose 1-diphosphate (R01132, EC 2.4.2.8). Catalysed by hypoxanthine phosphoribosyltransferase: G7079_09625.
Dimethylallyl diphosphate <=> tRNA containing 6-isopentenyladenosine. Dimethylallyl diphosphate + tRNA adenine <=> Diphosphate + tRNA containing 6-isopentenyladenosine (R01122, EC 2.5.1.75). Catalysed by tRNA dimethylallyltransferase: miaA (G7079_10505).
3-Methyl-2-oxobutanoic acid <=> L-Valine. L-Valine + Pyruvate <=> 3-Methyl-2-oxobutanoic acid + L-Alanine (R01215, EC 2.6.1.66). Catalysed by alanine-synthesizing transaminase: G7079_02560.
3-Methyl-2-oxobutanoic acid <=> L-Valine. L-Valine + H2O + NAD+ <=> 3-Methyl-2-oxobutanoic acid + Ammonia + NADH + H+ (R01434, EC 1.4.1.9). Catalysed by leucine dehydrogenase: G7079_08955.
3-Methyl-2-oxobutanoic acid <=> [Dihydrolipoyllysine-residue (2-methylpropanoyl)transferase] S-(2-methylpropanoyl)dihydrolipoyllysine. 3-Methyl-2-oxobutanoic acid + Enzyme N6-(lipoyl)lysine <=> [Dihydrolipoyllysine-residue (2-methylpropanoyl)transferase] S-(2-methylpropanoyl)dihydrolipoyllysine + CO2 (R01701, EC 1.2.4.4). Catalysed by 2-oxoisovalerate dehydrogenase E1 component subunit alpha: pdhA; 2-oxoisovalerate dehydrogenase E1 component subunit beta: G7079_12945; 2-oxoisovalerate dehydrogenase E1 component: G7079_06870.
2-Oxobutanoate <=> 2-(alpha-Hydroxypropyl)thiamine diphosphate. 2-Oxobutanoate + Thiamin diphosphate <=> 2-(alpha-Hydroxypropyl)thiamine diphosphate + CO2 (R10996, EC 1.2.4.4). Catalysed by 2-oxoisovalerate dehydrogenase E1 component subunit alpha: pdhA; 2-oxoisovalerate dehydrogenase E1 component subunit beta: G7079_12945; 2-oxoisovalerate dehydrogenase E1 component: G7079_06870.
2-(alpha-Hydroxypropyl)thiamine diphosphate <=> Enzyme N6-(S-propyldihydrolipoyl)lysine. 2-(alpha-Hydroxypropyl)thiamine diphosphate + Enzyme N6-(lipoyl)lysine <=> Enzyme N6-(S-propyldihydrolipoyl)lysine + Thiamin diphosphate (R10997, EC 1.2.4.4). Catalysed by 2-oxoisovalerate dehydrogenase E1 component subunit alpha: pdhA; 2-oxoisovalerate dehydrogenase E1 component subunit beta: G7079_12945; 2-oxoisovalerate dehydrogenase E1 component: G7079_06870.
(S)-3-Methyl-2-oxopentanoic acid <=> L-Isoleucine. L-Isoleucine + NAD+ + H2O <=> (S)-3-Methyl-2-oxopentanoic acid + Ammonia + NADH + H+ (R02196, EC 1.4.1.9). Catalysed by leucine dehydrogenase: G7079_08955.
(S)-3-Methyl-2-oxopentanoic acid <=> [Dihydrolipoyllysine-residue (2-methylpropanoyl)transferase] S-(2-methylbutanoyl)dihydrolipoyllysine. (S)-3-Methyl-2-oxopentanoic acid + Enzyme N6-(lipoyl)lysine <=> [Dihydrolipoyllysine-residue (2-methylpropanoyl)transferase] S-(2-methylbutanoyl)dihydrolipoyllysine + CO2 (R04225, EC 1.2.4.4). Catalysed by 2-oxoisovalerate dehydrogenase E1 component subunit alpha: pdhA; 2-oxoisovalerate dehydrogenase E1 component subunit beta: G7079_12945; 2-oxoisovalerate dehydrogenase E1 component: G7079_06870.
(S)-2-Methylbutanoyl-CoA <=> [Dihydrolipoyllysine-residue (2-methylpropanoyl)transferase] S-(2-methylbutanoyl)dihydrolipoyllysine. (S)-2-Methylbutanoyl-CoA + Enzyme N6-(dihydrolipoyl)lysine <=> CoA + [Dihydrolipoyllysine-residue (2-methylpropanoyl)transferase] S-(2-methylbutanoyl)dihydrolipoyllysine (R03174, EC 2.3.1.168). Catalysed by 2-oxoisovalerate dehydrogenase E2 component (dihydrolipoyl transacylase): G7079_12950.
D-Fructose 1-phosphate <=> Glycerone phosphate. D-Fructose 1-phosphate <=> Glycerone phosphate + D-Glyceraldehyde (R02568, EC 4.1.2.13). Catalysed by fructose-bisphosphate aldolase, class I: G7079_03830.
D-Mannose <=> D-Mannose 6-phosphate. Protein N(pi)-phospho-L-histidine + D-Mannose <=> Protein histidine + D-Mannose 6-phosphate (R02630, EC 2.7.1.191). Catalysed by mannose PTS system EIIA component: G7079_04345.
beta-D-Glucose <=> beta-D-Glucose 6-phosphate. ATP + beta-D-Glucose <=> ADP + beta-D-Glucose 6-phosphate (R01600, EC 2.7.1.2). Catalysed by glucokinase: glk.
CTP <=> CMP. CTP + H2O <=> CMP + Diphosphate (R00515, EC 3.6.1.9, 3.6.1.-). Catalysed by nucleoside triphosphate diphosphatase: mazG; nucleoside triphosphate pyrophosphatase: G7079_05565.
CMP <=> Cytosine. CMP + H2O <=> Cytosine + D-Ribose 5-phosphate (R00510, EC 3.2.2.10). Catalysed by pyrimidine/purine-5'-nucleotide nucleosidase: G7079_05105.
CMP <=> Cytidine. CMP + H2O <=> Cytidine + Orthophosphate (R00511, EC 3.1.3.5). Catalysed by 5'-nucleotidase: G7079_08070; 5'/3'-nucleotidase: surE.
CDP <=> CMP. ATP + CMP <=> ADP + CDP (R00512, EC 2.7.4.25). Catalysed by CMP/dCMP kinase: G7079_07475.
dCTP <=> dUTP. dCTP + H2O <=> dUTP + Ammonia (R02325, EC 3.5.4.13). Catalysed by dCTP deaminase: G7079_06540.
dUDP <=> dUMP. ATP + dUMP <=> ADP + dUDP (R02098, EC 2.7.4.9). Catalysed by dTMP kinase: G7079_09720.
L-Serine <=> Dehydroalanine. L-Serine <=> Dehydroalanine + H2O (R00590, EC 4.3.1.17). Catalysed by L-serine dehydratase: G7079_04220.
L-Serine <=> L-Cysteine. L-Serine + Hydrogen sulfide <=> L-Cysteine + H2O (R00891, EC 4.2.1.22). Catalysed by cystathionine beta-synthase: G7079_12675.
L-Serine <=> 5,10-Methylenetetrahydromethanopterin. L-Serine + 5,6,7,8-Tetrahydromethanopterin <=> 5,10-Methylenetetrahydromethanopterin + Glycine + H2O (R09099, EC 2.1.2.1). Catalysed by glycine hydroxymethyltransferase: G7079_12370.
N-Acetyl-D-glucosamine <=> N-Acetyl-alpha-D-glucosamine 1-phosphate. N-Acetyl-D-glucosamine + ATP <=> N-Acetyl-alpha-D-glucosamine 1-phosphate + ADP (R08968, EC 2.7.1.162, 2.7.1.-). Catalysed by N-acetylmuramate 1-kinase: G7079_04445.
Chitobiose <=> N-Acetyl-D-glucosamine. Chitobiose + H2O <=> 2 N-Acetyl-D-glucosamine (R00022, EC 3.2.1.52). Catalysed by beta-N-acetylhexosaminidase: nagZ (G7079_09630).
Uroporphyrinogen I <=> Coproporphyrinogen I. Uroporphyrinogen I <=> Coproporphyrinogen I + 4 CO2 (R04972, EC 4.1.1.37). Catalysed by uroporphyrinogen decarboxylase: G7079_04250.
Heme <=> Heme O. Heme + H2O + trans,trans-Farnesyl diphosphate <=> Heme O + Diphosphate (R07411, EC 2.5.1.141). Catalysed by heme o synthase: G7079_02365.
Heme O <=> Heme A. Heme O + H2O + 2 Acceptor <=> Heme A + 2 Reduced acceptor (R07412, EC 1.17.99.9). Catalysed by heme a synthase: G7079_02360.
Hydroxyproline <=> L-1-Pyrroline-3-hydroxy-5-carboxylate. Hydroxyproline + NAD+ <=> L-1-Pyrroline-3-hydroxy-5-carboxylate + NADH + H+ (R03291, EC 1.5.1.2). Catalysed by pyrroline-5-carboxylate reductase: G7079_04295.
Hydroxyproline <=> L-1-Pyrroline-3-hydroxy-5-carboxylate. Hydroxyproline + NADP+ <=> L-1-Pyrroline-3-hydroxy-5-carboxylate + NADPH + H+ (R03293, EC 1.5.1.2). Catalysed by pyrroline-5-carboxylate reductase: G7079_04295.
alpha-D-Ribose 1-phosphate <=> D-Ribose 5-phosphate (R01057, EC 5.4.2.2). Catalysed by phosphomannomutase / phosphoglucomutase: G7079_02140.
UMP <=> UTP. UTP + H2O <=> UMP + Diphosphate (R00662, EC 3.6.1.9, 3.6.1.-). Catalysed by nucleoside triphosphate diphosphatase: mazG; nucleoside triphosphate pyrophosphatase: G7079_05565; UTP pyrophosphatase: G7079_00975.
UMP <=> Uridine. UMP + H2O <=> Uridine + Orthophosphate (R00963, EC 3.1.3.5). Catalysed by 5'-nucleotidase: G7079_08070; 5'/3'-nucleotidase: surE.
UMP <=> Uracil. UMP + Diphosphate <=> Uracil + 5-Phospho-alpha-D-ribose 1-diphosphate (R00966, EC 2.4.2.9). Catalysed by uracil phosphoribosyltransferase: upp (G7079_04840).
UMP <=> Uracil. UMP + H2O <=> Uracil + D-Ribose 5-phosphate (R12955, EC 3.2.2.10). Catalysed by pyrimidine/purine-5'-nucleotide nucleosidase: G7079_05105.
Riboflavin <=> FMN. FMN + H2O <=> Riboflavin + Orthophosphate (R00548, EC 3.1.3.102, 3.1.3.2). Catalysed by acid phosphatase (class A): G7079_08905; FMN hydrolase / 5-amino-6-(5-phospho-D-ribitylamino)uracil phosphatase: G7079_13250.
Thiamin diphosphate <=> Thiamin monophosphate. Thiamin diphosphate + H2O <=> Thiamin monophosphate + Orthophosphate (R00615, EC 3.6.1.-). Catalysed by ribosome biogenesis GTPase / thiamine phosphate phosphatase: rsgA.
Thiamin diphosphate <=> Thiamin triphosphate. Thiamin diphosphate + ADP <=> Thiamin triphosphate + AMP (R11319, EC 2.7.4.3). Catalysed by adenylate kinase: G7079_03420.
1-Phosphatidyl-D-myo-inositol <=> Inositol 1-phosphate. 1-Phosphatidyl-D-myo-inositol + H2O <=> Inositol 1-phosphate + 1,2-Diacyl-sn-glycerol (R03332, EC 3.1.4.3). Catalysed by phospholipase C: G7079_10400.
Inositol 1-phosphate <=> myo-Inositol. Inositol 1-phosphate + H2O <=> myo-Inositol + Orthophosphate (R01185, EC 3.1.3.25). Catalysed by myo-inositol-1(or 4)-monophosphatase: G7079_04880.
Triacylated phosphatidyl-myo-inositol monomannoside <=> Triacylated phosphatidyl-myo-inositol dimannoside. GDP-D-mannose + Triacylated phosphatidyl-myo-inositol monomannoside <=> GDP + Triacylated phosphatidyl-myo-inositol dimannoside (R12041, EC 2.4.1.346). Catalysed by phosphatidyl-myo-inositol dimannoside synthase: G7079_12180.
Phosphatidyl-myo-inositol monomannoside <=> Phosphatidyl-myo-inositol dimannoside. GDP-D-mannose + Phosphatidyl-myo-inositol monomannoside <=> GDP + Phosphatidyl-myo-inositol dimannoside (R12040, EC 2.4.1.346). Catalysed by phosphatidyl-myo-inositol dimannoside synthase: G7079_12180.
Menaquinone <=> Menaquinol. Menaquinone + H+ + NADH <=> Menaquinol + NAD+ (R02964, EC 1.6.5.2). Catalysed by NAD(P)H dehydrogenase (quinone): wrbA (G7079_11480).
2-Polyprenyl-6-methoxyphenol <=> 2-Polyprenyl-6-methoxy-1,4-benzoquinone. 2-Polyprenyl-6-methoxyphenol + Oxygen <=> 2-Polyprenyl-6-methoxy-1,4-benzoquinone + H2O (R08773, EC 1.14.13.-). Catalysed by 2-octaprenyl-6-methoxyphenol hydroxylase: ubiH.
2-Polyprenyl-6-methoxy-1,4-benzoquinone <=> 2-Polyprenyl-3-methyl-6-methoxy-1,4-benzoquinone. 2-Polyprenyl-6-methoxy-1,4-benzoquinone + S-Adenosyl-L-methionine <=> 2-Polyprenyl-3-methyl-6-methoxy-1,4-benzoquinone + S-Adenosyl-L-homocysteine (R08774). Catalysed by demethylmenaquinone methyltransferase / 2-methoxy-6-polyprenyl-1,4-benzoquinol methylase: ubiE.
2-Polyprenyl-3-methyl-6-methoxy-1,4-benzoquinone <=> 2-Polyprenyl-3-methyl-5-hydroxy-6-methoxy-1,4-benzoquinone. 2-Polyprenyl-3-methyl-6-methoxy-1,4-benzoquinone + Reduced acceptor + Oxygen <=> 2-Polyprenyl-3-methyl-5-hydroxy-6-methoxy-1,4-benzoquinone + Acceptor + H2O (R08775, EC 1.14.13.-). Catalysed by 3-demethoxyubiquinol 3-hydroxylase: G7079_11630; 3-demethoxyubiquinol 3-hydroxylase: coq7.
Links Ubiquinol and Ubiquinone. 2 Ubiquinol + Oxygen + 4 H+ <=> 2 Ubiquinone + 2 H2O + 4 H+ (R11325, EC 7.1.1.7). Catalysed by cytochrome bd ubiquinol oxidase subunit I: G7079_00630; cytochrome bd ubiquinol oxidase subunit II: cydB (G7079_00625).
meso-2,6-Diaminoheptanedioate <=> UDP-N-acetylmuramoyl-L-alanyl-gamma-D-glutamyl-meso-2,6-diaminopimelate. ATP + UDP-N-acetylmuramoyl-L-alanyl-D-glutamate + meso-2,6-Diaminoheptanedioate <=> ADP + Orthophosphate + UDP-N-acetylmuramoyl-L-alanyl-gamma-D-glutamyl-meso-2,6-diaminopimelate (R02788, EC 6.3.2.13). Catalysed by UDP-N-acetylmuramoyl-L-alanyl-D-glutamate--2,6-diaminopimelate ligase: G7079_12280.
UDP-N-acetylmuramoyl-L-alanyl-gamma-D-glutamyl-meso-2,6-diaminopimelate <=> UDP-N-acetylmuramoyl-L-alanyl-D-glutamyl-6-carboxy-L-lysyl-D-alanyl-D-alanine. ATP + UDP-N-acetylmuramoyl-L-alanyl-gamma-D-glutamyl-meso-2,6-diaminopimelate + D-Alanyl-D-alanine <=> ADP + Orthophosphate + UDP-N-acetylmuramoyl-L-alanyl-D-glutamyl-6-carboxy-L-lysyl-D-alanyl-D-alanine (R04617, EC 6.3.2.10). Catalysed by UDP-N-acetylmuramoyl-tripeptide--D-alanyl-D-alanine ligase: G7079_12275.
UDP-N-acetylmuramoyl-L-alanyl-D-glutamyl-6-carboxy-L-lysyl-D-alanyl-D-alanine <=> Undecaprenyl-diphospho-N-acetylmuramoyl-L-alanyl-D-glutamyl-meso-2,6-diaminopimeloyl-D-alanyl-D-alanine. UDP-N-acetylmuramoyl-L-alanyl-D-glutamyl-6-carboxy-L-lysyl-D-alanyl-D-alanine + di-trans,poly-cis-Undecaprenyl phosphate <=> UMP + Undecaprenyl-diphospho-N-acetylmuramoyl-L-alanyl-D-glutamyl-meso-2,6-diaminopimeloyl-D-alanyl-D-alanine (R05630, EC 2.7.8.13). Catalysed by phospho-N-acetylmuramoyl-pentapeptide-transferase: G7079_12270.
Undecaprenyl-diphospho-N-acetylmuramoyl-L-alanyl-D-glutamyl-meso-2,6-diaminopimeloyl-D-alanyl-D-alanine <=> Undecaprenyl-diphospho-N-acetylmuramoyl-(N-acetylglucosamine)-L-alanyl-D-glutamyl-meso-2,6-diaminopimeloyl-D-alanyl-D-alanine. Undecaprenyl-diphospho-N-acetylmuramoyl-L-alanyl-D-glutamyl-meso-2,6-diaminopimeloyl-D-alanyl-D-alanine + UDP-N-acetyl-alpha-D-glucosamine <=> Undecaprenyl-diphospho-N-acetylmuramoyl-(N-acetylglucosamine)-L-alanyl-D-glutamyl-meso-2,6-diaminopimeloyl-D-alanyl-D-alanine + UDP (R05032, EC 2.4.1.227). Catalysed by UDP-N-acetylglucosamine--N-acetylmuramyl-(pentapeptide) pyrophosphoryl-undecaprenol N-acetylglucosamine transferase: murG (G7079_12260).
UDP-glucose <=> D-Glucose 1-phosphate. UDP-glucose + H2O <=> UMP + D-Glucose 1-phosphate (R00287, EC 3.6.1.9). Catalysed by nucleoside triphosphate diphosphatase: mazG.
Sucrose <=> D-Glucose + D-Fructose. Sucrose + H2O <=> D-Fructose + D-Glucose (R00801, EC 3.2.1.20). Catalysed by alpha-glucosidase: G7079_06335, G7079_06345, G7079_12890.
O-Succinyl-L-homoserine <=> 2-Oxobutanoate. O-Succinyl-L-homoserine + H2O <=> 2-Oxobutanoate + Succinate + Ammonia (R00999, EC 2.5.1.48). Catalysed by cystathionine gamma-synthase: G7079_03470, G7079_04205.
O-Succinyl-L-homoserine <=> L-Homocysteine. O-Succinyl-L-homoserine + Hydrogen sulfide <=> L-Homocysteine + Succinate (R01288, EC 2.5.1.48). Catalysed by cystathionine gamma-synthase: G7079_03470, G7079_04205.
(Indol-3-yl)acetamide <=> Indole-3-acetate. (Indol-3-yl)acetamide + H2O <=> Indole-3-acetate + Ammonia (R03096, EC 3.5.1.4). Catalysed by amidase: G7079_11160.
L-Formylkynurenine <=> Formylanthranilate. L-Formylkynurenine + H2O <=> Formylanthranilate + L-Alanine (R03936, EC 3.7.1.3). Catalysed by kynureninase: kynU.
Anthranilate <=> L-Kynurenine. L-Kynurenine + H2O <=> Anthranilate + L-Alanine (R00987, EC 3.7.1.3). Catalysed by kynureninase: kynU.
3-Hydroxyanthranilate <=> Cinnavalininate. 2 3-Hydroxyanthranilate + 4 Oxygen <=> Cinnavalininate + 2 Superoxide + 2 Hydrogen peroxide + 2 H+ (R02670, EC 1.11.1.21). Catalysed by catalase-peroxidase: katG.
Nicotinate D-ribonucleotide <=> Deamino-NAD+. Deamino-NAD+ + H2O <=> AMP + Nicotinate D-ribonucleotide (R03004, EC 3.6.1.22, 3.6.1.9). Catalysed by NAD+ diphosphatase: nudC (G7079_03080); nucleoside triphosphate diphosphatase: mazG.
Nicotinate D-ribonucleotide <=> Nicotinate D-ribonucleoside. Nicotinate D-ribonucleotide + H2O <=> Nicotinate D-ribonucleoside + Orthophosphate (R03346, EC 3.1.3.5). Catalysed by 5'-nucleotidase: G7079_08070; 5'/3'-nucleotidase: surE.
NAD+ <=> NADP+. ATP + NAD+ <=> ADP + NADP+ (R00104, EC 2.7.1.23). Catalysed by NAD+ kinase: G7079_08075.
NAD+ <=> NADP+. NADPH + NAD+ + H+ <=> NADP+ + NADH + H+ (R13176, EC 7.1.1.1). Catalysed by proton-translocating NAD(P)+ transhydrogenase subunit alpha: G7079_11520, G7079_11545; proton-translocating NAD(P)+ transhydrogenase subunit beta: G7079_11515.
dGDP <=> dGTP. dGTP + Pyruvate <=> dGDP + Phosphoenolpyruvate (R01858, EC 2.7.1.40). Catalysed by pyruvate kinase: pyk.
dGDP <=> dGMP. ATP + dGMP <=> ADP + dGDP (R02090, EC 2.7.4.8). Catalysed by guanylate kinase: gmk.
dCDP <=> dCMP. ATP + dCMP <=> ADP + dCDP (R01665, EC 2.7.4.25). Catalysed by CMP/dCMP kinase: G7079_07475.
4-Methyl-2-oxopentanoate <=> L-Leucine. L-Leucine + H2O + NAD+ <=> 4-Methyl-2-oxopentanoate + Ammonia + NADH + H+ (R01088, EC 1.4.1.9). Catalysed by leucine dehydrogenase: G7079_08955.
Links Enzyme N6-(lipoyl)lysine + 4-Methyl-2-oxopentanoate and [Dihydrolipoyllysine-residue (2-methylpropanoyl)transferase] S-(3-methylbutanoyl)dihydrolipoyllysine. 4-Methyl-2-oxopentanoate + Enzyme N6-(lipoyl)lysine <=> [Dihydrolipoyllysine-residue (2-methylpropanoyl)transferase] S-(3-methylbutanoyl)dihydrolipoyllysine + CO2 (R01702, EC 1.2.4.4). Catalysed by 2-oxoisovalerate dehydrogenase E1 component subunit alpha: pdhA; 2-oxoisovalerate dehydrogenase E1 component subunit beta: G7079_12945; 2-oxoisovalerate dehydrogenase E1 component: G7079_06870.
L-Alanine <=> Pyruvate. L-Alanine + NAD+ + H2O <=> Pyruvate + Ammonia + NADH + H+ (R00396, EC 1.4.1.1). Catalysed by alanine dehydrogenase: ald (G7079_13140).
4-Guanidinobutanamide <=> 4-Guanidinobutanoate. 4-Guanidinobutanamide + H2O <=> 4-Guanidinobutanoate + Ammonia (R03180, EC 3.5.1.4). Catalysed by amidase: G7079_11160.
Indole <=> L-Tryptophan. L-Serine + Indole <=> L-Tryptophan + H2O (R00674, EC 4.2.1.20). Catalysed by tryptophan synthase alpha chain: G7079_06665; tryptophan synthase beta chain: trpB.
3-Dehydroshikimate <=> Shikimate. Shikimate + PQQ <=> 3-Dehydroshikimate + PQQH2 (R02415, EC 1.1.5.8). Catalysed by quinate dehydrogenase (quinone): G7079_11990.
Pyridoxal phosphate <=> Pyridoxamine phosphate. Pyridoxamine phosphate + H2O + Oxygen <=> Pyridoxal phosphate + Ammonia + Hydrogen peroxide (R00277, EC 1.4.3.5). Catalysed by pyridoxamine 5'-phosphate oxidase: pdxH.
2-Dehydro-3-deoxy-D-gluconate <=> (4S)-4,6-Dihydroxy-2,5-dioxohexanoate. 2-Dehydro-3-deoxy-D-gluconate + NAD+ <=> (4S)-4,6-Dihydroxy-2,5-dioxohexanoate + NADH + H+ (R01542, EC 1.1.1.127). Catalysed by 2-dehydro-3-deoxy-D-gluconate 5-dehydrogenase: kduD (G7079_00405).
O-Phospho-L-serine <=> L-Cysteine. O-Phospho-L-serine + Hydrogen sulfide <=> L-Cysteine + Orthophosphate (R07274, EC 2.5.1.47). Catalysed by cysteine synthase: cysK, G7079_05835.
Tryptamine <=> Indole-3-acetaldehyde. Tryptamine + H2O + Oxygen <=> Indole-3-acetaldehyde + Ammonia + Hydrogen peroxide (R02173, EC 1.4.3.4). Catalysed by monoamine oxidase: G7079_03240.
3-Hydroxy-9,10-secoandrosta-1,3,5(10)-triene-9,17-dione <=> 3,4-Dihydroxy-9,10-secoandrosta-1,3,5(10)-triene-9,17-dione. 3-Hydroxy-9,10-secoandrosta-1,3,5(10)-triene-9,17-dione + Reduced FMN + Oxygen <=> 3,4-Dihydroxy-9,10-secoandrosta-1,3,5(10)-triene-9,17-dione + FMN + H2O (R09819, EC 1.14.14.12). Catalysed by 3-hydroxy-9,10-secoandrosta-1,3,5(10)-triene-9,17-dione monooxygenase reductase component: G7079_10275.
Thymidine <=> dTMP. ATP + Thymidine <=> ADP + dTMP (R01567, EC 2.7.1.21). Catalysed by thymidine kinase: G7079_01585.
dTTP <=> dTMP. dTTP + H2O <=> dTMP + Diphosphate (R11323, EC 3.6.1.9, 3.6.1.-). Catalysed by nucleoside triphosphate diphosphatase: mazG; nucleoside triphosphate pyrophosphatase: G7079_05565.
dTMP <=> Thymine. dTMP + H2O <=> Thymine + 2-Deoxy-D-ribose 1-phosphate (R12956, EC 3.2.2.10). Catalysed by pyrimidine/purine-5'-nucleotide nucleosidase: G7079_05105.
Thymidine <=> dTMP. dTMP + H2O <=> Thymidine + Orthophosphate (R01569, EC 3.1.3.5). Catalysed by 5'-nucleotidase: G7079_08070; 5'/3'-nucleotidase: surE.
7,8-Diaminononanoate <=> 8-Amino-7-(carboxyamino)nonanoate. 7,8-Diaminononanoate + CO2 <=> 8-Amino-7-(carboxyamino)nonanoate (R12933, EC 6.3.3.3). Catalysed by dethiobiotin synthetase: bioD.
3-Hydroxypimeloyl-CoA <=> 3-Oxopimeloyl-CoA. 3-Hydroxypimeloyl-CoA + NAD+ <=> 3-Oxopimeloyl-CoA + NADH + H+ (R05305, EC 1.1.1.35). Catalysed by 3-hydroxyacyl-CoA dehydrogenase / enoyl-CoA hydratase / 3-hydroxybutyryl-CoA epimerase: G7079_09705; 3-hydroxyacyl-CoA dehydrogenase: G7079_07520.
3-Oxopimeloyl-CoA <=> Glutaryl-CoA. 3-Oxopimeloyl-CoA + CoA <=> Glutaryl-CoA + Acetyl-CoA (R05586, EC 2.3.1.16). Catalysed by acetyl-CoA acyltransferase: G7079_07515.
Biotin <=> Biotinyl-5'-AMP. ATP + Biotin <=> Diphosphate + Biotinyl-5'-AMP (R01074, EC 6.3.4.15). Catalysed by BirA family transcriptional regulator, biotin operon repressor / biotin---[acetyl-CoA-carboxylase] ligase: birA (G7079_13035).
Biotinyl-5'-AMP <=> Holo-[carboxylase]. Biotinyl-5'-AMP + Apo-[carboxylase] <=> AMP + Holo-[carboxylase] (R05145, EC 6.3.4.15). Catalysed by BirA family transcriptional regulator, biotin operon repressor / biotin---[acetyl-CoA-carboxylase] ligase: birA.
HCO3- <=> CO2. HCO3- + H+ <=> CO2 + H2O (R10092, EC 4.2.1.1). Catalysed by carbonic anhydrase: G7079_05910, can (G7079_08030).
Maltose <=> D-Glucose. Maltose + H2O <=> 2 D-Glucose (R00028, EC 3.2.1.20). Catalysed by alpha-glucosidase: G7079_06335, G7079_06345, G7079_12890.
S-Adenosyl-L-homocysteine <=> S-Inosyl-L-homocysteine. S-Adenosyl-L-homocysteine + H2O <=> S-Inosyl-L-homocysteine + Ammonia (R00193, EC 3.5.4.28). Catalysed by 5-methylthioadenosine/S-adenosylhomocysteine deaminase: G7079_09380.
7,8-Dihydrobiopterin <=> Biopterin. 7,8-Dihydrobiopterin + NADP+ <=> Biopterin + NADPH + H+ (R12644, EC 1.5.1.33). Catalysed by pteridine reductase: G7079_02420.
Tetrahydrobiopterin <=> Biopterin. Tetrahydrobiopterin + 2 NADP+ <=> Biopterin + 2 NADPH + 2 H+ (R01812, EC 1.5.1.33). Catalysed by pteridine reductase: G7079_02420.
Tetrahydrobiopterin <=> 4a-Hydroxytetrahydrobiopterin. L-Phenylalanine + Tetrahydrobiopterin + Oxygen <=> L-Tyrosine + 4a-Hydroxytetrahydrobiopterin (R07211, EC 1.14.16.1). Catalysed by phenylalanine-4-hydroxylase: G7079_01100.
4a-Hydroxytetrahydrobiopterin <=> Dihydrobiopterin. 4a-Hydroxytetrahydrobiopterin <=> Dihydrobiopterin + H2O (R04734, EC 4.2.1.96). Catalysed by 4a-hydroxytetrahydrobiopterin dehydratase: G7079_07390.
Tetrahydrobiopterin <=> 7,8-Dihydrobiopterin. Tetrahydrobiopterin + NADP+ <=> 7,8-Dihydrobiopterin + NADPH + H+ (R11765, EC 1.5.1.3, 1.5.1.33). Catalysed by dihydrofolate reductase: G7079_11695; pteridine reductase: G7079_02420.
Tyramine <=> 4-Hydroxyphenylacetaldehyde. Tyramine + H2O + Oxygen <=> 4-Hydroxyphenylacetaldehyde + Ammonia + Hydrogen peroxide (R02382, EC 1.4.3.4). Catalysed by monoamine oxidase: G7079_03240.
